Deinococcus radiodurans R1 SEED model (ModelSEED/ProjectNotebooks): n-Phenylalkanoic acid degradation
Organism: Deinococcus radiodurans R1 = ATCC 13939 = DSM 20539
6 reactions and 6 genes.

reaction | equation | compartment | EC | gene rule | PMID
Palmitate:CoA ligase (AMP-forming) | ATP + CoA + H+ + Palmitate → PPi + AMP + Palmitoyl-CoA | cytosol | 6.2.1.3 | (peg.1874) or (peg.3122) | -
myristoyl-CoA:acetylCoA C-myristoyltransferase | Acetyl-CoA + Myristoyl-CoA ⇌ CoA + 3-Oxopalmitoyl-CoA | cytosol | 2.3.1.16 | (peg.1255) or (peg.1610) or (peg.2142) or (peg.2659) | -
Hexanoyl-CoA:acetyl-CoA C-acyltransferase | Acetyl-CoA + Hexanoyl-CoA ⇌ CoA + 3-Oxooctanoyl-CoA | cytosol | 2.3.1.16 | (peg.1255) or (peg.1610) or (peg.2142) or (peg.2659) | -
Decanoyl-CoA:acetyl-CoA C-acyltransferase | Acetyl-CoA + Decanoyl-CoA ⇌ CoA + 3-Oxododecanoyl-CoA | cytosol | 2.3.1.16 | (peg.1255) or (peg.1610) or (peg.2142) or (peg.2659) | -
Lauroyl-CoA:acetyl-CoA C-acyltransferase | Acetyl-CoA + Lauroyl-CoA ⇌ CoA + 3-Oxotetradecanoyl-CoA | cytosol | 2.3.1.16 | (peg.1255) or (peg.1610) or (peg.2142) or (peg.2659) | -
Octanoyl-CoA:acetyl-CoA C-acyltransferase | Acetyl-CoA + Octanoyl-CoA ⇌ CoA + 3-Oxodecanoyl-CoA | cytosol | 2.3.1.16 | (peg.1255) or (peg.1610) or (peg.2142) or (peg.2659) | -

Genes: peg.1874, peg.3122, peg.1255, peg.1610, peg.2142, peg.2659